Butanoate metabolism - Faecalibacterium prausnitzii L2-6
KEGG pathway fpr00650
Organism: Faecalibacterium prausnitzii L2-6 (Prokaryotes > Bacteria > Clostridia > Faecalibacterium)
Projected from a reference pathway through KEGG orthologs, so not all of it need apply to this organism.
Class: Metabolism > Carbohydrate metabolism

## Reactions
- Acetyl-CoA <=> Acetoacetyl-CoA. 2 Acetyl-CoA <=> CoA + Acetoacetyl-CoA (R00238, EC 2.3.1.9). Catalysed by acetyl-CoA C-acetyltransferase: FP2_20600.
- (S)-3-Hydroxy-3-methylglutaryl-CoA => Acetoacetate + Acetyl-CoA. (S)-3-Hydroxy-3-methylglutaryl-CoA <=> Acetyl-CoA + Acetoacetate (R01360, EC 4.1.3.4). Catalysed by hydroxymethylglutaryl-CoA lyase: FP2_10710.
- Succinate <=> Fumarate. Quinone + Succinate <=> Hydroquinone + Fumarate (R02164, EC 1.3.5.1). Catalysed by succinate dehydrogenase flavoprotein subunit: FP2_29790; succinate dehydrogenase iron-sulfur subunit: FP2_29800.
- Pyruvate => Acetyl-CoA. Acetyl-CoA + Formate <=> CoA + Pyruvate (R00212, EC 2.3.1.54). Catalysed by formate C-acetyltransferase: FP2_24860.
- Pyruvate => (S)-2-Acetolactate. (S)-2-Acetolactate + CO2 <=> 2 Pyruvate (R00226, EC 2.2.1.6). Catalysed by acetolactate synthase I/II/III large subunit: FP2_25730, FP2_31050; acetolactate synthase I/III small subunit: FP2_25740.
- Pyruvate => Acetyl-CoA. 2 Reduced ferredoxin + Acetyl-CoA + CO2 + 2 H+ <=> 2 Oxidized ferredoxin + Pyruvate + CoA (R01196, EC 1.2.7.1). Catalysed by pyruvate-ferredoxin/flavodoxin oxidoreductase: FP2_19990.
- Butanoyl-CoA => Crotonoyl-CoA. Butanoyl-CoA + FAD <=> FADH2 + Crotonoyl-CoA (R01175, EC 1.3.8.1). Catalysed by butyryl-CoA dehydrogenase: FP2_20570.
- Crotonoyl-CoA <=> (S)-3-Hydroxybutanoyl-CoA. (S)-3-Hydroxybutanoyl-CoA <=> Crotonoyl-CoA + H2O (R03026, EC 4.2.1.150). Catalysed by short-chain-enoyl-CoA hydratase: FP2_20590.
- (S)-3-Hydroxybutanoyl-CoA <=> Acetoacetyl-CoA. (S)-3-Hydroxybutanoyl-CoA + NADP+ <=> Acetoacetyl-CoA + NADPH + H+ (R01976, EC 1.1.1.157). Catalysed by 3-hydroxybutyryl-CoA dehydrogenase: FP2_20580.
- Glutaconyl-1-CoA => Crotonoyl-CoA. Glutaconyl-1-CoA <=> Crotonoyl-CoA + CO2 (R03028, EC 1.3.8.6, 7.2.4.5). Catalysed by carboxybiotin decarboxylase: FP2_04240, FP2_05280; glutaconyl-CoA/methylmalonyl-CoA decarboxylase subunit gamma: FP2_06010; glutaconyl-CoA/methylmalonyl-CoA decarboxylase subunit delta: FP2_05270.
